ModelinRefCondition_26dap_LL (SystemsBioinformatics/cbmpy): Membrane Lipid Metabolism
Organism: an organism or community that the file does not name
3 reactions.
The model file names no subsystems; reactions are grouped by the subsystem or pathway that their identifiers have in BiGG, VMH, KEGG or MetaCyc, so a group may be only a fragment of its pathway.

reaction | equation | compartment | EC | gene rule | PMID
KAS14: beta-ketoacyl-ACP synthase | H+ + Malonyl-[acyl-carrier protein] + Acetyl-ACP => CO2 + Acetoacetyl-ACP + acyl carrier protein | cytosol | 2.3.1.-, 2.3.1.179, 2.3.1.180 | - | -
MCOATA: Malonyl-CoA-ACP transacylase | acyl carrier protein + Malonyl-CoA <=> Malonyl-[acyl-carrier protein] + CoA | cytosol | 2.3.1.-, 2.3.1.0, 2.3.1.39 | - | -
KAS15: beta-ketoacyl-ACP synthase (2) | H+ + Malonyl-[acyl-carrier protein] + Acetyl-CoA => CO2 + Acetoacetyl-ACP + CoA | cytosol | 2.3.1.180 | - | -